One subsystem of model_uvarum (saranicolesousa/S4WC), a genome-scale metabolic model of an organism or community that the file does not name: 12 reactions and 18 genes.
The model file names no subsystems; reactions are grouped by the subsystem or pathway that their identifiers have in BiGG, VMH, KEGG or MetaCyc, so a group may be only a fragment of its pathway.

1. Aldehyde dehydrogenase  acetylaldehyde  NAD   mitochondrial, EC 1.2.1.3, 1.2.1.5
   Acetaldehyde + H2O + Nicotinamide adenine dinucleotide → Acetate + 2 H+ + Nicotinamide adenine dinucleotide - reduced  (mitochondria)
   Genes: ALD5 [GMM39488.1]

2. Enolase, EC 4.2.1.11
   D-Glycerate 2-phosphate ⇌ H2O + Phosphoenolpyruvate  (cytosol)
   Genes: ENO1 [GMM39878.1]

3. Pyruvate kinase, EC 2.7.1.40
   ADP + H+ + Phosphoenolpyruvate → ATP + Pyruvate  (cytosol)
   Genes: CDC19 [GMM41396.1]

4. Hexokinase (D-glucose:ATP), EC 2.7.1.2
   ATP + D-Glucose → ADP + D-Glucose 6-phosphate + H+  (cytosol)
   Genes: GLK1 [GMM40422.1] or HXK2 [GMM40537.1]

5. Glucose-6-phosphate isomerase, EC 5.3.1.9
   D-Glucose 6-phosphate ⇌ D-Fructose 6-phosphate  (cytosol)
   Genes: PGI1 [GMM41835.1]

6. Phosphofructokinase, EC 2.7.1.11
   ATP + D-Fructose 6-phosphate → ADP + D-Fructose 1,6-bisphosphate + H+  (cytosol)
   Genes: GMM39942.1 and GMM42985.1

7. Fructose-bisphosphate aldolase, EC 4.1.2.13
   D-Fructose 1,6-bisphosphate ⇌ Dihydroxyacetone phosphate + Glyceraldehyde 3-phosphate  (cytosol)
   Genes: FBA1 [GMM40118.1]

8. Triose-phosphate isomerase, EC 5.3.1.1
   Dihydroxyacetone phosphate ⇌ Glyceraldehyde 3-phosphate  (cytosol)
   Genes: TPI1 [GMM40634.1]

9. Glyceraldehyde-3-phosphate dehydrogenase, EC 1.2.1.12, 1.2.1.59
   Glyceraldehyde 3-phosphate + Nicotinamide adenine dinucleotide + Phosphate ⇌ 3-Phospho-D-glyceroyl phosphate + H+ + Nicotinamide adenine dinucleotide - reduced  (cytosol)
   Genes: TDH3 [GMM40879.1]

10. Phosphoglycerate kinase, EC 2.7.2.3
   3-Phospho-D-glycerate + ATP ⇌ 3-Phospho-D-glyceroyl phosphate + ADP  (cytosol)
   Genes: PGK1 [GMM39240.1]

11. Phosphoglycerate mutase, EC 5.4.2.11, 5.4.2.12
   D-Glycerate 2-phosphate ⇌ 3-Phospho-D-glycerate  (cytosol)
   Genes: GPM1 [GMM40902.1]

12. Pyruvate dehydrogenase, EC 1.8.1.4, 1.2.1.51, 2.3.1.12
   Coenzyme A + Nicotinamide adenine dinucleotide + Pyruvate → Acetyl-CoA + CO2 + Nicotinamide adenine dinucleotide - reduced  (mitochondria)
   Genes: PDB1 [GMM42916.1] and PDA1 [GMM42030.1] and LAT1 [GMM42251.1] and LPD1 [GMM41329.1] and PDX1 [GMM40952.1]

Subsystem: Glycolysis / Gluconeogenesis